Organism: Mus musculus
Category: Metabolic
Propagated by homology from PW017335

Summary
A triglyceride (TG, triacylglycerol, TAG, or triacylglyceride) is an ester derived from glycerol and three fatty acids. Triglycerides are the main constituents of body fat in humans and other animals, as well as vegetable fat. They are also present in the blood to enable the bidirectional transference of adipose fat and blood glucose from the liver, and are a major component of human skin oils (Wikipedia). De novo biosynthesis of triglycerides is also known as the phosphatidic acid pathway, and it is mainly associated with the liver and adipose tissue. All membrane-localized enzymes are coloured dark green in the image. First, dihydroxyacetone phosphate (or glycerone phosphate) from glycolysis is used by the cytosolic enzyme glycerol-3-phosphate dehydrogenase [NAD(+)] to synthesize sn-glycerol 3-phosphate. Second, the mitochondrial outer membrane enzyme glycerol-3-phosphate acyltransferase esterifies an acyl-group to the sn-1 position of sn-glycerol 3-phosphate to form 1-acyl-sn-glycerol 3-phosphate (lysophosphatidic acid or LPA). The next three steps are localized to the endoplasmic reticulum membrane. The enzyme 1-acyl-sn-glycerol-3-phosphate acyltransferase converts LPA into phosphatidic acid (1,2-diacyl-sn-glycerol 3-phosphate) by esterifying an acyl-group to the sn-2 position of the glycerol backbone. Next, magnesium-dependent phosphatidate phosphatase catalyzes the conversion of phosphatidic acid into diacylglycerol. Last, the enzyme diacylglycerol O-acyltransferase synthesizes triacylglycerol from diacylglycerol and a fatty acyl-CoA.

Proteins
Diacylglycerol O-acyltransferase 1 (Dgat1, Q9Z2A7); Glycerol-3-phosphate acyltransferase 1, mitochondrial (Gpam, Q61586); Phosphatidate phosphatase LPIN1 (Lpin1, Q91ZP3); 1-acyl-sn-glycerol-3-phosphate acyltransferase beta (Agpat2, Q8K3K7); Glycerol-3-phosphate dehydrogenase [NAD(+)], cytoplasmic (Gpd1, P13707)

Metabolites
Coenzyme A; DG(14:0/18:1(11Z)/0:0); Dihydroxyacetone phosphate; Eicosatetraenoyl-CoA; Glycerol 3-phosphate; Hydrogen Ion; LPA(14:0/0:0); NAD; NADH; PA(14:0/18:1(11Z)); Phosphate; TG(14:0/18:1(11Z)/20:4(8Z,11Z,14Z,17Z)); Tetradecanoyl-CoA; Water; cis-Vaccenoyl-CoA

Steps
1. NADH + Dihydroxyacetone phosphate + Hydrogen Ion => NAD + Glycerol 3-phosphate; catalyst: Glycerol-3-phosphate dehydrogenase [NAD(+)], cytoplasmic (Gpd1)
2. Tetradecanoyl-CoA + Glycerol 3-phosphate => Coenzyme A + LPA(14:0/0:0); catalyst: Glycerol-3-phosphate acyltransferase 1, mitochondrial (Gpam)
3. Transport: LPA(14:0/0:0) [Mitochondrial Outer Membrane] => LPA(14:0/0:0) [Endoplasmic Reticulum Membrane]
4. LPA(14:0/0:0) + cis-Vaccenoyl-CoA => Coenzyme A + PA(14:0/18:1(11Z)); catalyst: 1-acyl-sn-glycerol-3-phosphate acyltransferase beta (Agpat2)
5. Water + PA(14:0/18:1(11Z)) => DG(14:0/18:1(11Z)/0:0) + Phosphate; catalyst: Phosphatidate phosphatase LPIN1 (Lpin1)
6. DG(14:0/18:1(11Z)/0:0) + Eicosatetraenoyl-CoA => Coenzyme A + TG(14:0/18:1(11Z)/20:4(8Z,11Z,14Z,17Z)); catalyst: Diacylglycerol O-acyltransferase 1 (Dgat1)

Linked pathways
Glycolysis via Dihydroxyacetone phosphate

References
PMID 8944226

Pathway: De Novo Triacylglycerol Biosynthesis TG(14:0/18:1(11Z)/20:4(8Z,11Z,14Z,17Z)) (SMP0064072, PW065082)